SRR9220772.asm1 (Gibbons-Lab/2021_microbiome_course_data): Glyoxylate Metabolism
Organism: an organism or community that the file does not name
5 reactions and 3 genes.
The model file names no subsystems; reactions are grouped by the subsystem or pathway that their identifiers have in BiGG, VMH, KEGG or MetaCyc, so a group may be only a fragment of its pathway.

- Dehydroglycine + H2O + H+ => Glyoxylate + Ammonium in the cytosol. Dehydroglycine Hydratase, spontaneous (no gene).
- 2 Glyoxylate + H+ => 2-Hydroxy-3-oxopropanoate + CO2 in the cytosol. Glyoxalate carboligase (EC 4.1.1.47), encoded by k141_10_90.
- Glyoxylate + H+ + NADPH => Glycolate + NADP+ in the cytosol. Glycolate dehydrogenase (NADP) (EC 1.1.1.79), encoded by k141_12_171.
- ATP + (R)-Glycerate => 3-Phospho-D-glycerate + ADP + H+ in the cytosol. Glycerate kinase (EC 2.7.1.31), encoded by k141_11_122.
- ATP + CoA + Oxalate <=> AMP + Oxalyl-CoA + Diphosphate in the cytosol. OXACOAL (EC 6.2.1.8), no gene assigned.